Redox Metabolism in an organism or community that the file does not name
Subsystem of SRR9274744.asm1 (Gibbons-Lab/2021_microbiome_course_data), a genome-scale metabolic model of an organism or community that the file does not name. It holds 5 reactions and 6 genes.
The model file names no subsystems; reactions are grouped by the subsystem or pathway that their identifiers have in BiGG, VMH, KEGG or MetaCyc, so a group may be only a fragment of its pathway.

1. Aldehyde dehydrogenase  formaldehyde  NAD, EC 1.2.1.46
   Formaldehyde + H2O + Nicotinamide adenine dinucleotide -> Formate + 2 H+ + Nicotinamide adenine dinucleotide - reduced  (cytosol)
   Genes: k141_133_38 or k141_156_9
   Rhea 16425, 16426; KEGG R00604; MetaNetX MNXR95732

2. CYTBD2
   2 H+ [cytosol] + Menaquinol 8 [cytosol] + 0.5 O2 [cytosol] -> H2O [cytosol] + 2 H+ [extracellular space] + Menaquinone 8 [cytosol]
   Genes: k141_64_47 and k141_79_103
   MetaNetX MNXR97032

3. Nitronate Monooxygenase
   Ethanolamine + Reduced FMN + O2 -> Acetaldehyde + FMN C17H19N4O9P + Nitrite + 6 H+  (cytosol)
   Genes: k141_79_94

4. CMCBTFL
   Carboxymycobactin T (R=8 carbon, final carbon is carboxyl group) [cytosol] + Iron (Fe3+) [extracellular space] -> Iron(III) chelated carboxymycobactin T (R=8 carbon, final carbon is carboxyl group) [cytosol]
   Genes: k141_146_45
   MetaNetX MNXR96798

5. CMCBTFU
   Iron(III) chelated carboxymycobactin T (R=8 carbon, final carbon is carboxyl group) -> Carboxymycobactin T (R=8 carbon, final carbon is carboxyl group) + Iron (Fe3+) + H+  (cytosol)
   Genes: k141_146_45
   MetaNetX MNXR96799

Genes: k141_133_38, k141_156_9, k141_146_45, k141_64_47, k141_79_103, k141_79_94